1338.85 (emmamglass/Bacterial_Pathogens_GENRE_Database): Amino sugar and nucleotide sugar metabolism
Organism: Streptococcus intermedius
20 reactions and 20 genes.
The model file names no subsystems; reactions are grouped by the subsystem or pathway that their identifiers have in BiGG, VMH, KEGG or MetaCyc, so a group may be only a fragment of its pathway.
Gene identifiers with a prefix, such as sib:SIR_0638, appear to be sequence matches in KEGG and can belong to other species.

- UDP-MurNAc + NADP <=> NADPH + H+ + UDP-N-acetylglucosamine enolpyruvate in the cytosol. UDP-N-acetylmuramate:NADP+ oxidoreductase (EC 1.1.1.158, 1.3.1.98), encoded by sib:SIR_0638.
- UDP-MurNAc + NAD <=> NADH + H+ + UDP-N-acetylglucosamine enolpyruvate in the cytosol. UDP-N-acetylmuramate:NADP+ oxidoreductase (EC 1.1.1.158, 1.3.1.98), encoded by sib:SIR_0638.
- Chitobiose + H2O <=> 2 N-Acetyl-beta-D-glucosamine in the cytosol. chitobiose N-acetylglucosaminohydrolase (EC 3.2.1.52), encoded by sib:SIR_1067 or vig:BKP57_05100 or rmr:Rmar_0925.
- H2O <=> N-Acetyl-D-glucosaminide in the cytosol. [1,4-(N-Acetyl-beta-D-glucosaminyl)]n glycanohydrolase (EC 3.2.1.14), encoded by roc:HF520_08005.
- H2O => N-Acetyl-beta-D-glucosamine in the cytosol. [1,4-(N-Acetyl-beta-D-glucosaminyl)]n glycanohydrolase (EC 3.2.1.14), encoded by roc:HF520_08005.
- CDP-4-dehydro-3,6-dideoxy-D-glucose + H2O + NAD <=> CDP-4-dehydro-6-deoxy-D-glucose + NADH + H+ in the cytosol. CDP-4-dehydro-3,6-dideoxy-D-glucose:NAD+ 3-oxydoreductase (EC 1.17.1.1), encoded by lfe:LAF_1034.
- H2O + NADP + CDP-4-dehydro-3,6-dideoxy-D-glucose <=> NADPH + H+ + CDP-4-dehydro-6-deoxy-D-glucose in the cytosol. CDP-4-dehydro-3,6-dideoxy-D-glucose:NADP+ 3-oxydoreductase (EC 1.17.1.1), encoded by lfe:LAF_1034.
- UDP-2-acetamido-4-amino-2,4,6-trideoxy-beta-L-altrose + Acetyl-CoA => UDP-2,4-bis(acetamido)-2,4,6-trideoxy-beta-L-altropyranose + CoA + H+ in the cytosol. acetyl-CoA:UDP-4-amino-4,6-dideoxy-N-acetyl-beta-L-altrosamine 4-N-acetyltransferase (EC 2.3.1.-, 2.3.1.202), encoded by shal:SHALO_2911.
- Chitin + H2O <=> Chitosan + Acetate + H+ in the cytosol. Chitin Amidohydrolase (EC 3.5.1.41), encoded by btk:BT9727_1808.
- H2O + N-Acetyl-D-glucosamine 6-phosphate <=> Acetate + D-Glucosamine phosphate in the cytosol. N-Acetyl-D-glucosamine-6-phosphate amidohydrolase (EC 3.5.1.25), encoded by sib:SIR_1403.
- H2O + D-Glucosamine phosphate <=> NH3 + 6-O-phosphonato-beta-D-fructofuranose in the cytosol. D-Glucosamine-6-Phosphate Aminohydrolase (Ketol Isomerizing) (EC 3.5.99.6), encoded by sie:SCIM_0513.
- D-Glucosamine phosphate <=> D-Glucosamine1-phosphate in the cytosol. Phosphoglucosamine Mutase (EC 5.4.2.10), encoded by sib:SIR_0619.
- Acetyl-CoA + D-Glucosamine1-phosphate => CoA + H+ + N-Acetyl-D-glucosamine1-phosphate in the cytosol. Glucosamine-1-Phosphate N-Acetyltransferase (EC 2.3.1.157), encoded by sie:SCIM_0476.
- UTP + N-Acetyl-D-glucosamine1-phosphate <=> PPi + UDP-N-acetylglucosamine in the cytosol. Udp-N-Acetylglucosamine Diphosphorylase (EC 2.7.7.23), encoded by sie:SCIM_0476.
- UDP-N-acetylglucosamine + Phosphoenolpyruvate => UDP-N-acetylglucosamine enolpyruvate + Phosphate in the cytosol. Phosphoenolpyruvate:Udp-N-Acetyl-D-Glucosamine 1-Carboxyvinyl-Transferase (EC 2.5.1.7), encoded by sib:SIR_0728 or psim:KR76_13505 or sie:SCIM_1101.
- UDP-N-acetylglucosamine => UDP-2-acetamido-2,6-dideoxy-beta-L-arabino-4-hexulose + H2O in the cytosol. Udp-N-Acetylglucosamine Hydro-Lyase (Inverting; Udp-2-Acetamido-2,6-Dideoxy-Beta-L-Arabino-Hexos-4-Ulose-Forming) (EC 4.2.1.115), encoded by samy:DB32_004138.
- 5-acetamido-3,5-dideoxy-D-glycero-beta-D-galacto-non-2-ulopyranosonate <=> N-Acetyl-D-mannosamine + Pyruvate in the cytosol. N-Acetylneuraminate pyruvate-lyase (N-acetyl-D-mannosamine-forming) (EC 4.1.3.3), encoded by siu:SII_0096.
- N-Acetylmuramate + Protein N-pros-phosphohistidine <=> Protein histidine + 2-acetamido-3-O-[(1R)-1-carboxylatoethyl]-2-deoxy-6-O-phosphonato-beta-D-glucopyranose in the cytosol. Protein-N(pai)-phosphohistidine:sugar N(pai)-phosphotransferase (EC 2.7.1.69), encoded by siu:SII_0336.
- 2-acetamido-3-O-[(1R)-1-carboxylatoethyl]-2-deoxy-6-O-phosphonato-beta-D-glucopyranose + H2O <=> D-Lactate + N-Acetyl-D-glucosamine 6-phosphate in the cytosol. N-Acetylmuramate 6-Phosphate Hydro-Lyase (N-Acetyl-D-Glucosamine 6-Phosphate Forming) (EC 4.2.1.126), encoded by sie:SCIM_0074.
- N-Acetyl-D-glucosamine 6-phosphate <=> N-Acetylmannosamine 6-phosphate in the cytosol. N-Acetyl-D-glucosamine 6-phosphate 2-epimerase (EC 5.1.3.9), encoded by sie:SCIM_0063.

Genes: sib:SIR_0728, psim:KR76_13505, sie:SCIM_1101, sie:SCIM_0476, sib:SIR_0638, sie:SCIM_0074, sib:SIR_1067, vig:BKP57_05100, rmr:Rmar_0925, roc:HF520_08005, samy:DB32_004138, sib:SIR_1403, lfe:LAF_1034, shal:SHALO_2911, sie:SCIM_0513, btk:BT9727_1808, sib:SIR_0619, siu:SII_0096, siu:SII_0336, sie:SCIM_0063